Lipopolysaccharide Biosynthesis / Recycling in an organism or community that the file does not name
Subsystem of ModelinRefCondition_dad_5 (SystemsBioinformatics/cbmpy), a genome-scale metabolic model of an organism or community that the file does not name. It holds 5 reactions.
The model file names no subsystems; reactions are grouped by the subsystem or pathway that their identifiers have in BiGG, VMH, KEGG or MetaCyc, so a group may be only a fragment of its pathway.

- (R)-3-Hydroxytetradecanoyl-[acyl-carrier protein] + UDP-N-acetyl-D-glucosamine <-> acyl carrier protein + UDP-3-O-(3-hydroxytetradecanoyl)-N-acetylglucosamine in the cytosol. UDP-N-acetylglucosamine acyltransferase (EC 2.3.1.129), no gene assigned.
- H2O + UDP-3-O-(3-hydroxytetradecanoyl)-N-acetylglucosamine -> Acetate + UDP-3-O-(3-hydroxytetradecanoyl)-D-glucosamine in the cytosol. UDP-3-O-acetylglucosamine deacetylase (EC 3.5.1.108), no gene assigned.
- (R)-3-Hydroxytetradecanoyl-[acyl-carrier protein] + UDP-3-O-(3-hydroxytetradecanoyl)-D-glucosamine -> H+ + acyl carrier protein + UDP-2,3-bis(3-hydroxytetradecanoyl)glucosamine in the cytosol. UDP-3-O-(3-hydroxymyristoyl)glucosamine acyltransferase (EC 2.3.1.191), no gene assigned.
- H2O + UDP-2,3-bis(3-hydroxytetradecanoyl)glucosamine -> 2 H+ + 2,3-Bis(3-hydroxytetradecanoyl)-beta-D-glucosaminyl 1-phosphate + UMP in the cytosol. UDP-sugar hydrolase (EC 3.6.1.54), no gene assigned.
- 2,3-Bis(3-hydroxytetradecanoyl)-beta-D-glucosaminyl 1-phosphate + UDP-2,3-bis(3-hydroxytetradecanoyl)glucosamine -> H+ + UDP + Lipid A Disaccharide in the cytosol. Lipid A disaccaride synthase (EC 2.4.1.182), no gene assigned.